# Lipoic Acid Metabolism (SMP0382049)

Organism: Vibrio fluvialis PG41
Category: Metabolite Pathway / Metabolic
Propagated by homology from SMP0000793

## Description
Lipoic acid metabolism starts with caprylic acid being introduced into the cytoplasm, however, no transporter has been identified yet. i) Once caprylic acid is in the cytoplasm, it can react with a holo-acp through an ATP-driven 2-acylglycerophosphoethanolamine acyltransferase/acyl-ACP synthetase resulting in pyrophosphate, AMP, and octanoyl-[acp]. The latter compound can also be obtained from palmitate biosynthesis. ii) Octanoyl-acp then interacts with a lipoyl-carrier protein L-lysine through an octanoyltransferase resulting in a hydrogen ion, a holo-acyl-acp, and an N6-(octanoyl)lysine. iii) N6-(octanoyl)lysine reacts with an S-adenosylmethionine, a sulfurated[sulfur carrier], and a reduced ferredoxin through a lipoate-protein ligase A, resulting in a 5-deoxyadenosine, an L-methionine, an unsulfurated [sulfur carrier], oxidized ferredoxin, and protein N6-(octanoyl)lysine. Caprylic acid can also interact with ATP and a lipoyl-carrier protein-L-lysine through a lipoate-protein ligase A resulting in an AMP, pyrophosphate, hydrogen ion, and protein N6-(octanoyl)lysine. The latter compound reacts with an S-adenosylmethionine, a sulfurated[sulfur carrier] and a reduced ferredoxin through a lipoate-protein ligase A, resulting in a 5-deoxyadenosine, an L-methionine, an unsulfurated [sulfur carrier], oxidized ferredoxin, and a protein N6-(octanoyl)lysine. R-Lipoic acid can be absorbed from the environment, as seen in studies by Morris TW. In this pathway, the lipoyl-protein ligase LplA utilizes pre-existing lipoate that has been imported from outside the cell, and thus catalyzes a salvage pathway. Lipoic acid interacts with ATP and hydrogen ion through a lipoyl-protein ligase A, resulting in a pyrophosphate and a lipoyl-AMP (lipoyl-adenylate). This compound then interacts with a lipoyl-carrier protein-L-lysine through a lipoate-protein ligase A resulting in an AMP, a hydrogen ion, and a protein N6-(lipoyl) lysine. It has been suggested that the conversion of octanoylated-domains into lipoylated ones described in this pathway may be a type of a repair pathway, activated only if the other lipoate biosynthetic pathways are malfunctioning.